filtered-Reactions.tbl (DriesClose/Validation-PaRMMoSaHN): poly(3-O-beta-D-glucopyranosyl-N-acetylgalactosamine 1-phosphate) wall teichoic acid biosynthesis
Organism: an organism or community that the file does not name
4 reactions and 2 genes.

reaction | equation | compartment | EC | gene rule | PMID
UDP-N-acetyl-D-glucosamine 2-epimerase | H2O + UDP-N-acetylglucosamine -> UDP + N-Acetyl-D-mannosamine | cytosol | 5.1.3.14 | HFBJIN_02330 | -
UDP-N-acetyl-D-glucosamine 2-epimerase | UDP-N-acetylglucosamine <-> UDP-N-acetyl-D-mannosamine | cytosol | 5.1.3.14 | HFBJIN_02330 | -
N-acetyl-D-mannosamine N-acetylmannosaminohydrolase | H2O + UDP-N-acetyl-D-mannosamine -> UDP + N-Acetyl-D-mannosamine | cytosol | 5.1.3.14 | HFBJIN_02330 | -
UDP-N-acetyl-D-glucosamine:undecaprenyl-phosphate N-acetyl-D-glucosamine phosphotransferase | UDP-N-acetylglucosamine + Undecaprenylphosphate <-> UMP + Undecaprenyl diphospho N-acetyl-glucosamine | cytosol | 2.7.8.33 | HFBJIN_07560 | -

Genes: HFBJIN_02330, HFBJIN_07560